Cardiolipin Biosynthesis CL(11:0/13:0/15:0/a-25:0) (SMP0224990)

Organism: Homo sapiens
Category: Metabolite Pathway / Metabolic

Summary
Cardiolipin (CL) is an important component of the inner mitochondrial membrane where it constitutes about 20% of the total lipid composition. It is essential for the optimal function of numerous enzymes that are involved in mitochondrial energy metabolism (Wikipedia). Cardiolipin biosynthesis occurs mainly in the mitochondria, but there also exists an alternative synthesis route for CDP-diacylglycerol that takes place in the endoplasmic reticulum. This second route may supplement this pathway. All membrane-localized enzymes are coloured dark green in the image. First, dihydroxyacetone phosphate (or glycerone phosphate) from glycolysis is used by the cytosolic enzyme glycerol-3-phosphate dehydrogenase [NAD(+)] to synthesize sn-glycerol 3-phosphate. Second, the mitochondrial outer membrane enzyme glycerol-3-phosphate acyltransferase esterifies an acyl-group to the sn-1 position of sn-glycerol 3-phosphate to form 1-acyl-sn-glycerol 3-phosphate (lysophosphatidic acid or LPA). Third, the enzyme 1-acyl-sn-glycerol-3-phosphate acyltransferase converts LPA into phosphatidic acid (PA or 1,2-diacyl-sn-glycerol 3-phosphate) by esterifying an acyl-group to the sn-2 position of the glycerol backbone. PA is then transferred to the inner mitochondrial membrane to continue cardiolipin synthesis. Fourth, magnesium-dependent phosphatidate cytidylyltransferase catalyzes the conversion of PA into CDP-diacylglycerol. Fifth, CDP-diacylglycerol--glycerol-3-phosphate 3-phosphatidyltransferase synthesizes phosphatidylglycerophosphate (PGP). Sixth, phosphatidylglycerophosphatase and protein-tyrosine phosphatase dephosphorylates PGP to form phosphatidylglycerol (PG). Last, cardiolipin synthase catalyzes the synthesis of cardiolipin by transferring a phosphatidyl group from a second CDP-diacylglycerol to PG. It requires a divalent metal cation cofactor.

References
PMID 16678169, PMID 21173190, PMID 22409430, PMID 18238778, PMID 16460752, PMID 24549054, PMID 7772607, PMID 14702039, PMID 17974005